Propanoate metabolism in an organism or community that the file does not name
Subsystem of SRR9206447.asm1 (Gibbons-Lab/2021_microbiome_course_data), a genome-scale metabolic model of an organism or community that the file does not name. It holds 4 reactions and 4 genes.
The model file names no subsystems; reactions are grouped by the subsystem or pathway that their identifiers have in BiGG, VMH, KEGG or MetaCyc, so a group may be only a fragment of its pathway.

reaction | equation | compartment | EC | gene rule | PMID
Acetyl-CoA synthase (propionate) | ATP + CoA + Propionate (n-C3:0) → AMP + Propanoyl-CoA + Diphosphate | cytosol | 6.2.1.17 | k141_3_9 | -
PACPT_1 | CoA + Propionyladenylate ⇌ AMP + Propanoyl-CoA | cytosol | - | k141_3_9 | -
Propionyl-CoA carboxylase | ATP + Bicarbonate + Propanoyl-CoA → ADP + H+ + (S)-Methylmalonyl-CoA + Phosphate | cytosol | 6.4.1.3 | k141_103_27 or k141_28_60 or k141_63_25 | -
APAT_1 | ATP + Propionate (n-C3:0) ⇌ Propionyladenylate + Diphosphate | cytosol | - | k141_3_9 | -

Genes: k141_3_9, k141_103_27, k141_28_60, k141_63_25